Penicillin and cephalosporin biosynthesis in Ruegeria pomeroyi (strain ATCC 700808 / DSM 15171 / DSS-3)
Subsystem of Path2Models BMID000000140623, a genome-scale metabolic model of Ruegeria pomeroyi (strain ATCC 700808 / DSM 15171 / DSS-3). It holds 2 reactions and 2 genes.
The model assigns no subsystems; reactions are grouped by the KEGG pathway of their KEGG reaction, so a group may be only a fragment of its pathway. Arrows are two-way because the pipeline did not curate directions.

1. Penicillin amidohydrolase (MNXR56509_i), EC 3.5.1.11
   H2O + penicillin ⇌ 6-aminopenicillanic acid zwitterion + fatty acid anion  (intracellular)
   Genes: SPO2078
   KEGG R02170

2. Penicillin hydrolase (MNXR60099_i), EC 3.5.2.6
   H2O + penicillin ⇌ penicilloic acid  (intracellular)
   Genes: SPO2592
   KEGG R06363